1316413.3 (emmamglass/Bacterial_Pathogens_GENRE_Database): Porphyrin and chlorophyll metabolism
Organism: Streptococcus salivarius
14 reactions and 21 genes.
The model file names no subsystems; reactions are grouped by the subsystem or pathway that their identifiers have in BiGG, VMH, KEGG or MetaCyc, so a group may be only a fragment of its pathway.
Identifiers like bpl:BURPS1106A_1037 are KEGG genes, often of other species, which seem to stand in for this genome's matching genes.

reaction | equation | compartment | EC | gene rule | PMID
CobT | Dimethylbenzimidazole + Nicotinate ribonucleotide <=> Niacin + alpha-Ribazole 5'-phosphate + H+ | cytosol | 2.4.2.21 | bpl:BURPS1106A_1037 or bpsa:BBU_1201 | -
alpha-ribazole 5-phosphate phosphatase | H2O + alpha-Ribazole 5'-phosphate => alpha-Ribazole + Phosphate | cytosol | 3.1.3.73 | thep:DYI95_010310 | -
Coproporphyrinogen-Iii:S-Adenosyl-L-Methionine Oxidoreductase(Decarboxylating) | CoproporphyrinogenIII + 2 S-Adenosyl-L-methionine <=> ProtoporphyrinogenIX + 2 5'-Deoxyadenosine + 2 CO2 + 2 L-Methionine | cytosol | 1.3.98.3, 1.3.99.22 | csr:Cspa_c34350 or acit:HPK19_24020 or bwh:A9C19_05950 or zpr:ZPR_4297 | -
Protoporphyrinogen-IX:oxygen oxidoreductase | 3 O2 + 2 ProtoporphyrinogenIX <=> 6 H2O + 2 Protoporphyrin | cytosol | 1.3.3.4 | - | -
FCLT | Protoporphyrin + Fe2+ <=> Heme + 2 H+ | cytosol | 4.99.1.1 | ssah:HSISS4_00994 | -
rxn07588 | S-Adenosyl-L-methionine + Cobalt-precorrin 6B <=> Cobalt-precorrin 7 + S-Adenosyl-homocysteine + H+ | cytosol | 2.1.1.-, 2.1.1.132 | mig:Metig_1024 or mfo:Metfor_1479 or cbv:U729_256 | -
S-Adenosyl-L-Methionine:Cobalt-Precorrin-5B (C1)-Methyltransferase | Cobalt-precorrin 5B + S-Adenosyl-L-methionine <=> Cobalt-precorrin 6 + S-Adenosyl-homocysteine + H+ | cytosol | 2.1.1.195 | fpra:CG447_11805 or fpr:FP2_02770 or pth:PTH_0951 or fpa:FPR_29210 | -
Anaerobic Cobalt Chelatase | Co2+ + Sirohydrochlorin <=> Cobalt-precorrin 2 + 2 H+ | cytosol | 4.99.1.3 | kal:KALB_1452 or lgo:JCM16774_2166 | -
(S)-4-Amino-5-oxopentanoate 4,5-aminomutase | L-Glutamate1-semialdehyde <=> 5-Aminolevulinate | cytosol | 5.4.3.8 | nah:F5544_08375 | -
rxn11665 | Mg-Protoporphyrin IX 13-monomethyl ester + H2O + A <=> 13(1)-Hydroxy-Mg-protoporphyrin IX 13-monomethyl ester + AH2 | cytosol | - | cyj:Cyan7822_3999 | -
rxn11666 | 13(1)-Hydroxy-Mg-protoporphyrin IX 13-monomethyl ester + A <=> 13(1)-Oxo-Mg-protoporphyrin IX 13-monomethyl ester + AH2 | cytosol | - | cyj:Cyan7822_3999 | -
rxn11667 | 13(1)-Oxo-Mg-protoporphyrin IX 13-monomethyl ester + A <=> Divinylprotochlorophyllide + AH2 | cytosol | - | cyj:Cyan7822_3999 | -
adenosylcobyric acid synthase (glutamine-hydrolysing) | Adenosyl cobyrinate diamide + 4 H2O + 4 ATP + 4 L-Glutamine <=> Adenosylcobyric acid + 4 ADP + 4 Phosphate + 4 L-Glutamate + 4 H+ | cytosol | 6.3.5.10 | mru:mru_1638 | -
Glutamate--Trna Ligase | tRNA-Glu + ATP + L-Glutamate <=> L-Glutamyl-tRNA-Glu + PPi + AMP + H+ | cytosol | 6.1.1.17, 6.1.1.24 | ssah:HSISS4_01720 | -

Genes: bpl:BURPS1106A_1037, bpsa:BBU_1201, ssah:HSISS4_00994, csr:Cspa_c34350, acit:HPK19_24020, bwh:A9C19_05950, zpr:ZPR_4297, mig:Metig_1024, mfo:Metfor_1479, cbv:U729_256, thep:DYI95_010310, ssah:HSISS4_01720, kal:KALB_1452, lgo:JCM16774_2166, nah:F5544_08375, cyj:Cyan7822_3999, mru:mru_1638, fpra:CG447_11805, fpr:FP2_02770, pth:PTH_0951, fpa:FPR_29210